Fructose and mannose metabolism in Myxococcus fulvus (strain ATCC BAA-855 / HW-1)
Subsystem of Path2Models BMID000000142005, a genome-scale metabolic model of Myxococcus fulvus (strain ATCC BAA-855 / HW-1). It holds 16 reactions and 28 genes.
The model assigns no subsystems; reactions are grouped by the KEGG pathway of their KEGG reaction, so a group may be only a fragment of its pathway. Arrows are two-way because the pipeline did not curate directions.

- D-fructofuranose 1,6-bisphosphate(4-) ⇌ D-glyceraldehyde 3-phosphate + glycerone phosphate in the intracellular. D-fructose-1,6-bisphosphate D-glyceraldehyde-3-phosphate-lyase (glycerone-phosphate-forming) (EC 4.1.2.13), encoded by LILAB_26890 or MetaCyc_GJEO_5386_MONOMER. KEGG R01068, R01070.
- glycerone phosphate ⇌ D-glyceraldehyde 3-phosphate in the intracellular. D-glyceraldehyde-3-phosphate aldose-ketose-isomerase (EC 5.3.1.1), encoded by LILAB_21790 or MetaCyc_GJEO_4355_MONOMER. KEGG R01015.
- D-glyceraldehyde + glycerone phosphate ⇌ D-fructofuranose 1-phosphate(2-) in the intracellular. D-Fructose 1-phosphate D-glyceraldehyde-3-phosphate-lyase (EC 4.1.2.13), encoded by LILAB_26890 or MetaCyc_GJEO_5386_MONOMER. KEGG R02568.
- (S)-lactaldehyde + glycerone phosphate ⇌ L-fuculose 1-phosphate(2-) in the intracellular. L-Fuculose-1-phosphate lactaldehyde-lyase (EC 4.1.2.17), encoded by LILAB_14580 or MetaCyc_GJEO_2903_MONOMER. KEGG R02262.
- H(+) + D-fructofuranose 1,6-bisphosphate(4-) + ADP ⇌ ATP + beta-D-fructofuranose 6-phosphate(2-) in the intracellular. ATP:D-fructose-6-phosphate 1-phosphotransferase (EC 2.7.1.11), encoded by LILAB_14605 or LILAB_19560 or LILAB_28205 or LILAB_30410 or MetaCyc_GJEO_2908_MONOMER or MetaCyc_GJEO_3909_MONOMER or MetaCyc_GJEO_5647_MONOMER. KEGG R00756, R04779.
- H2O + D-fructofuranose 1,6-bisphosphate(4-) ⇌ beta-D-fructofuranose 6-phosphate(2-) + phosphate in the intracellular. D-Fructose-1,6-bisphosphate 1-phosphohydrolase (EC 3.1.3.11), encoded by LILAB_30410 or LILAB_14605 or LILAB_19560 or LILAB_28205 or MetaCyc_GJEO_6084_MONOMER. KEGG R00762, R04780.
- H(+) + ADP + beta-D-fructofuranose 6-phosphate(2-) ⇌ beta-D-fructofuranose + ATP in the intracellular. ATP:D-fructose 6-phosphotransferase (EC 2.7.1.1, 2.7.1.4), encoded by LILAB_23160 or MetaCyc_GJEO_4631_MONOMER. KEGG R00760, R00867.
- H(+) + D-fructofuranose 1,6-bisphosphate(4-) + phosphate ⇌ diphosphate(3-) + beta-D-fructofuranose 6-phosphate(2-) in the intracellular. diphosphate:D-fructose-6-phosphate 1-phosphotransferase (EC 2.7.1.90), encoded by LILAB_14605 or LILAB_19560 or LILAB_28205 or LILAB_30410 or MetaCyc_GJEO_3909_MONOMER. KEGG R00764, R02073.
- beta-D-fructofuranose 6-phosphate(2-) ⇌ D-mannopyranose 6-phosphate(2-) in the intracellular. D-mannose-6-phosphate aldose-ketose-isomerase (EC 5.3.1.8), encoded by MetaCyc_GJEO_2790_MONOMER. KEGG R00772, R01819.
- 2 H(+) + D-mannopyranose 6-phosphate(2-) + Protein histidine ⇌ D-mannopyranose + Protein N(pi)-phospho-L-histidine in the intracellular. Protein-N(pai)-phosphohistidine:sugar N(pai)-phosphotransferase (EC 2.7.1.69), encoded by LILAB_13805 or LILAB_13810 or LILAB_13815 or LILAB_13820. KEGG R02630.
- H(+) + D-mannopyranose 6-phosphate(2-) + ADP ⇌ D-mannopyranose + ATP in the intracellular. ATP:D-mannose 6-phosphotransferase (EC 2.7.1.1, 2.7.1.7), encoded by LILAB_13805 or LILAB_13810 or LILAB_13815 or LILAB_13820. KEGG R01326.
- alpha-D-mannose 1-phosphate(2-) ⇌ D-mannopyranose 6-phosphate(2-) in the intracellular. D-mannose 6-phosphate 1,6-phosphomutase (EC 5.4.2.8), encoded by LILAB_14025 or LILAB_36060 or MetaCyc_GJEO_2792_MONOMER or MetaCyc_GJEO_7231_MONOMER. KEGG R01818.
- H(+) + GTP + alpha-D-mannose 1-phosphate(2-) ⇌ diphosphate(3-) + GDP-alpha-D-mannose in the intracellular. GTP:alpha-D-mannose-1-phosphate guanylyltransferase (EC 2.7.7.13), encoded by MetaCyc_GJEO_2790_MONOMER. KEGG R00885.
- H2O + GDP-4-dehydro-6-deoxy-alpha-D-mannose(2-) ⇌ GDP-alpha-D-mannose in the intracellular. GDP-mannose 4,6-hydro-lyase (GDP-4-dehydro-6-deoxy-D-mannose-forming) (EC 4.2.1.47), encoded by LILAB_34465 or MetaCyc_GJEO_6910_MONOMER. KEGG R00888.
- H(+) + GDP-alpha-D-mannose + phosphate ⇌ H(+) + GDP(2-) + alpha-D-mannose 1-phosphate(2-) in the intracellular. GDP:D-mannose-1-phosphate guanylyltransferase (EC 2.7.7.22), encoded by MetaCyc_GJEO_2790_MONOMER. KEGG R00883.
- H(+) + GDP-4-dehydro-6-deoxy-alpha-D-mannose(2-) + NADPH ⇌ GDP-6-deoxy-alpha-D-mannose + NADP(+) in the intracellular. GDP-6-deoxy-D-mannose:NADP+ 4-oxidoreductase (EC 1.1.1.187, 1.1.1.281), encoded by MetaCyc_GJEO_6911_MONOMER. KEGG R03399.

Genes: LILAB_26890, MetaCyc_GJEO_5386_MONOMER, LILAB_21790, MetaCyc_GJEO_4355_MONOMER, LILAB_14605, LILAB_19560, LILAB_28205, LILAB_30410, MetaCyc_GJEO_2908_MONOMER, MetaCyc_GJEO_3909_MONOMER, MetaCyc_GJEO_5647_MONOMER, MetaCyc_GJEO_6084_MONOMER, LILAB_13805, LILAB_13810, LILAB_13815, LILAB_13820, LILAB_23160, MetaCyc_GJEO_4631_MONOMER, LILAB_14025, LILAB_36060, MetaCyc_GJEO_2792_MONOMER, MetaCyc_GJEO_7231_MONOMER, LILAB_34465, MetaCyc_GJEO_6910_MONOMER, LILAB_14580, MetaCyc_GJEO_2903_MONOMER, MetaCyc_GJEO_2790_MONOMER, MetaCyc_GJEO_6911_MONOMER